39496.16 (emmamglass/ProbioticsAndWomensHealth): Tryptophan metabolism
Organism: Eubacterium ventriosum
4 reactions and 6 genes.
The model file names no subsystems; reactions are grouped by the subsystem or pathway that their identifiers have in BiGG, VMH, KEGG or MetaCyc, so a group may be only a fragment of its pathway.
Gene identifiers with a prefix, such as lagg:B0E33_10030, appear to be sequence matches in KEGG and can belong to other species.

1. Indole Acetamide Hydrolase (rxn38702_c), EC 3.5.1.4
   Indole-3-acetamide + H2O -> Indoleacetate + NH3  (cytosol)
   Genes: lagg:B0E33_10030 or vei:Veis_0353

2. 2-Aminomuconate Aminohydrolase (rxn02743_c), EC 3.5.99.5
   o-Aminomuconate + H2O -> 4-Oxalocrotonate + NH3  (cytosol)
   Genes: mmai:sS8_3505

3. Acetyl-CoA:aralkylamine N-acetyltransferase (rxn02084_c), EC 2.3.1.87
   Serotonin + Acetyl-CoA -> N-Acetylserotonin + CoA + H+  (cytosol)
   Genes: pcm:AY601_2531 or mcj:MCON_0828

4. Hydorogen-peroxide:hydrogen-peroxide oxidoreductase (rxn11962_c), EC 1.11.1.21, 1.11.1.6
   2 3-Hydroxyanthranilate + 4 O2 -> 2 O2- + Cinnavalininate + 2 H2O2 + 2 H+  (cytosol)
   Genes: rsa:RSal33209_0845

Genes: lagg:B0E33_10030, vei:Veis_0353, mmai:sS8_3505, pcm:AY601_2531, mcj:MCON_0828, rsa:RSal33209_0845